Biosynthesis of secondary metabolites - Trichogramma pretiosum (part 1 of 2)
KEGG pathway tpre01110
Organism: Trichogramma pretiosum (Eukaryotes > Animals > Insects > Hymenoptera)
The steps and any description are KEGG's general ones. This genome's genes are matched to them by orthology.
Class: Pathway map

C5 isoprenoid biosynthesis, mevalonate pathway (module M00095, complete in this genome):
(1) Acetyl-CoA <=> Acetoacetyl-CoA. 2 Acetyl-CoA <=> CoA + Acetoacetyl-CoA (R00238, EC 2.3.1.16, 2.3.1.9). Catalysed by acetyl-CoA C-acetyltransferase: Acat1 (106653083), Acat2 (106657183); acetyl-CoA acyltransferase 2: yip2 (106658325); acetyl-CoA acyltransferase: Mtpbeta (106654994).
(2) Acetoacetyl-CoA + Acetyl-CoA <=> (S)-3-Hydroxy-3-methylglutaryl-CoA. (S)-3-Hydroxy-3-methylglutaryl-CoA + CoA <=> Acetyl-CoA + H2O + Acetoacetyl-CoA (R01978, EC 2.3.3.10). Catalysed by hydroxymethylglutaryl-CoA synthase: Hmgs (106648402).
(3) (S)-3-Hydroxy-3-methylglutaryl-CoA <=> (R)-Mevalonate. (R)-Mevalonate + CoA + 2 NADP+ <=> (S)-3-Hydroxy-3-methylglutaryl-CoA + 2 NADPH + 2 H+ (R02082, EC 1.1.1.34). Catalysed by hydroxymethylglutaryl-CoA reductase (NADPH): Hmgcr (106654786).
(4) (R)-Mevalonate <=> (R)-5-Phosphomevalonate. ATP + (R)-Mevalonate <=> ADP + (R)-5-Phosphomevalonate (R02245, EC 2.7.1.36). Catalysed by mevalonate kinase: 106651347.
(5) (R)-5-Phosphomevalonate <=> (R)-5-Diphosphomevalonate. ATP + (R)-5-Phosphomevalonate <=> ADP + (R)-5-Diphosphomevalonate (R03245, EC 2.7.4.2). Catalysed by phosphomevalonate kinase: Pmvk (106658376).
(6) (R)-5-Diphosphomevalonate <=> Isopentenyl diphosphate. ATP + (R)-5-Diphosphomevalonate <=> ADP + Orthophosphate + Isopentenyl diphosphate + CO2 (R01121, EC 4.1.1.33). Catalysed by diphosphomevalonate decarboxylase: Mvd (106659079).
(7) Isopentenyl diphosphate <=> Dimethylallyl diphosphate (R01123, EC 5.3.3.2). Catalysed by isopentenyl-diphosphate Delta-isomerase: Idi (106648198).

C10-C20 isoprenoid biosynthesis, non-plant eukaryotes (module M00367, complete in this genome):
(1) Dimethylallyl diphosphate + Isopentenyl diphosphate <=> Geranyl diphosphate. Dimethylallyl diphosphate + Isopentenyl diphosphate <=> Diphosphate + Geranyl diphosphate (R01658, EC 2.5.1.1). Catalysed by farnesyl diphosphate synthase: Fpps (106659088); geranylgeranyl diphosphate synthase, type III: qm (106654395).
(2) Geranyl diphosphate + Isopentenyl diphosphate <=> trans,trans-Farnesyl diphosphate. Geranyl diphosphate + Isopentenyl diphosphate <=> Diphosphate + trans,trans-Farnesyl diphosphate (R02003, EC 2.5.1.10). Catalysed by farnesyl diphosphate synthase: Fpps; geranylgeranyl diphosphate synthase, type III: qm.
(3) trans,trans-Farnesyl diphosphate + Isopentenyl diphosphate <=> Geranylgeranyl diphosphate. trans,trans-Farnesyl diphosphate + Isopentenyl diphosphate <=> Diphosphate + Geranylgeranyl diphosphate (R02061, EC 2.5.1.29). Catalysed by geranylgeranyl diphosphate synthase, type III: qm.

Photorespiration (module M00532, partly present):
(1) D-Ribulose 1,5-bisphosphate <=> 2-Phosphoglycolate + 3-Phospho-D-glycerate. Reaction R03140. No gene is listed for this step.
(2) 2-Phosphoglycolate <=> Glycolate. 2-Phosphoglycolate + H2O <=> Glycolate + Orthophosphate (R01334, EC 3.1.3.18). Catalysed by phosphoglycolate phosphatase: 106650393.
(3) Glycolate + Oxygen <=> Glyoxylate + Hydrogen peroxide (R00475, EC 1.1.3.15). Catalysed by (S)-2-hydroxy-acid oxidase: Hao (106650101).
(4) Hydrogen peroxide <=> Oxygen. 2 Hydrogen peroxide <=> Oxygen + 2 H2O (R00009, EC 1.11.1.6). Catalysed by catalase: 106652994, 106660168.
(5) From the product of step 3: Glyoxylate + L-Glutamate <=> 2-Oxoglutarate + Glycine. Glycine + 2-Oxoglutarate <=> Glyoxylate + L-Glutamate (R00372, EC 2.6.1.44). Catalysed by alanine-glyoxylate transaminase / (R)-3-amino-2-methylpropionate-pyruvate transaminase: 106656953; alanine-glyoxylate transaminase / serine-glyoxylate transaminase / serine-pyruvate transaminase: Agxt (106660192).
  Alternative to step 5: Glyoxylate => Glycine. L-Alanine + Glyoxylate <=> Pyruvate + Glycine (R00369, EC 2.6.1.44). Catalysed by alanine-glyoxylate transaminase / (R)-3-amino-2-methylpropionate-pyruvate transaminase: 106656953; alanine-glyoxylate transaminase / serine-glyoxylate transaminase / serine-pyruvate transaminase: Agxt.
(6) Glycine <=> L-Serine. 5,10-Methylenetetrahydrofolate + Glycine + H2O <=> Tetrahydrofolate + L-Serine (R00945, EC 2.1.2.1). Catalysed by glycine hydroxymethyltransferase: Shmt (106648210).
(7) L-Serine + Glyoxylate <=> Hydroxypyruvate + Glycine (R00588, EC 2.6.1.45). Catalysed by alanine-glyoxylate transaminase / serine-glyoxylate transaminase / serine-pyruvate transaminase: Agxt.
(8) Hydroxypyruvate <=> D-Glycerate. D-Glycerate + NAD+ <=> Hydroxypyruvate + NADH + H+ (R01388, EC 1.1.1.81). Catalysed by glyoxylate/hydroxypyruvate reductase: 106657316. Alternatively: D-Glycerate + NADP+ <=> Hydroxypyruvate + NADPH + H+ (R01392, EC 1.1.1.79, 1.1.1.81). Catalysed by glyoxylate/hydroxypyruvate reductase: 106657316.
(9) D-Glycerate <=> 3-Phospho-D-glycerate. Reaction R01514. No gene is listed for this step.
(10) From the product of step 7: Glycine <=> Ammonia. Glycine + Tetrahydrofolate + NAD+ <=> 5,10-Methylenetetrahydrofolate + Ammonia + CO2 + NADH + H+ (R01221, EC 1.4.1.27). Catalysed by glycine cleavage system P protein (glycine dehydrogenase): 106654929; dihydrolipoyl dehydrogenase: 106652612; glycine cleavage system T protein (aminomethyltransferase): 106658823; glycine cleavage system H protein: ppl (106654818), 111693449.

Heme biosynthesis, plants and bacteria, glutamate => heme (module M00121, partly present):
(1) L-Glutamate <=> L-Glutamyl-tRNA(Glu). tRNA(Glu) + L-Glutamate + ATP <=> L-Glutamyl-tRNA(Glu) + Diphosphate + AMP (R05578, EC 6.1.1.17). Catalysed by glutamyl-tRNA synthetase: GluRS-m (106654304); bifunctional glutamyl/prolyl-tRNA synthetase: GluProRS (106660155).
(2) L-Glutamyl-tRNA(Glu) <=> (S)-4-Amino-5-oxopentanoate. Reaction R04109. No gene is listed for this step.
(3) (S)-4-Amino-5-oxopentanoate <=> 5-Aminolevulinate. Reaction R02272. No gene is listed for this step.
(4) 5-Aminolevulinate <=> Porphobilinogen. Reaction R00036. No gene is listed for this step.
(5) Porphobilinogen <=> Hydroxymethylbilane. 4 Porphobilinogen + H2O <=> Hydroxymethylbilane + 4 Ammonia (R00084, EC 2.5.1.61). Catalysed by hydroxymethylbilane synthase: l(3)02640 (106649207).
(6) Hydroxymethylbilane <=> Uroporphyrinogen III. Hydroxymethylbilane <=> Uroporphyrinogen III + H2O (R03165, EC 4.2.1.75). Catalysed by uroporphyrinogen-III synthase: Uros1 (106652192).
(7) Uroporphyrinogen III <=> Coproporphyrinogen III. Uroporphyrinogen III <=> Coproporphyrinogen III + 4 CO2 (R03197, EC 4.1.1.37). Catalysed by uroporphyrinogen decarboxylase: Urod (106653617).
(8) Coproporphyrinogen III <=> Protoporphyrinogen IX. Coproporphyrinogen III + Oxygen <=> Protoporphyrinogen IX + 2 CO2 + 2 H2O (R03220, EC 1.3.3.3). Catalysed by coproporphyrinogen III oxidase: Coprox (106651675).
(9) Protoporphyrinogen IX <=> Protoporphyrin. Protoporphyrinogen IX + 3 Oxygen <=> Protoporphyrin + 3 Hydrogen peroxide (R03222, EC 1.3.3.4). Catalysed by protoporphyrinogen/coproporphyrinogen III oxidase: Ppox (106654471).
(10) Protoporphyrin <=> Heme. Protoporphyrin + Fe2+ <=> Heme + 2 H+ (R00310, EC 4.98.1.1). Catalysed by protoporphyrin/coproporphyrin ferrochelatase: FeCH (106648056).

Glyoxylate cycle (module M00012, partly present):
(1) Acetyl-CoA + Oxaloacetate <=> Citrate. Citrate + CoA <=> Acetyl-CoA + H2O + Oxaloacetate (R00351, EC 2.3.3.1). Catalysed by citrate synthase: 106650866, kdn (106658007).
(2) Citrate <=> cis-Aconitate. Citrate <=> cis-Aconitate + H2O (R01325, EC 4.2.1.3). Catalysed by aconitate hydratase: 106649285, 106659024.
(3) cis-Aconitate <=> Isocitrate. Isocitrate <=> cis-Aconitate + H2O (R01900, EC 4.2.1.3). Catalysed by aconitate hydratase: 106649285, 106659024.
(4) Isocitrate <=> Glyoxylate. Reaction R00479. No gene is listed for this step.
(5) Acetyl-CoA + Glyoxylate => (S)-Malate. Reaction R00472 or R00473 then R10612. No gene is listed for this step.
(6) (S)-Malate <=> Oxaloacetate. (S)-Malate + NAD+ <=> Oxaloacetate + NADH + H+ (R00342, EC 1.1.1.37). Catalysed by malate dehydrogenase: Mdh1 (106656955), 106657791; malate dehydrogenase: 106653324, Mdh2 (106656605).

Further reactions:
  4,4-Dimethyl-5alpha-cholesta-8,14,24-trien-3beta-ol <=> 14-Demethyllanosterol. 14-Demethyllanosterol + NADP+ <=> 4,4-Dimethyl-5alpha-cholesta-8,14,24-trien-3beta-ol + NADPH + H+ (R05639, EC 1.3.1.70). Catalysed by Delta14-sterol reductase (lamin-B receptor): LBR (106648081).
  OPC8-CoA <=> trans-2-Enoyl-OPC8-CoA. OPC8-CoA + FAD <=> trans-2-Enoyl-OPC8-CoA + FADH2 (R07888, EC 1.3.3.6). Catalysed by acyl-CoA oxidase: 106650021, 106659111.
  OPC6-CoA <=> trans-2-Enoyl-OPC6-CoA. OPC6-CoA + FAD <=> trans-2-Enoyl-OPC6-CoA + FADH2 (R07892, EC 1.3.3.6). Catalysed by acyl-CoA oxidase: 106650021, 106659111.
  OPC4-CoA <=> trans-2-Enoyl-OPC4-CoA. OPC4-CoA + FAD <=> trans-2-Enoyl-OPC4-CoA + FADH2 (R07896, EC 1.3.3.6). Catalysed by acyl-CoA oxidase: 106650021, 106659111.
  4-Coumarate <=> p-Coumaroyl-CoA. ATP + 4-Coumarate + CoA <=> AMP + Diphosphate + p-Coumaroyl-CoA (R01616, EC 6.2.1.12). Catalysed by 4-coumarate--CoA ligase: 106656318, 106656443, 106658173.
  3-Methyl-2-oxobutanoic acid <=> L-Valine. L-Valine + 2-Oxoglutarate <=> 3-Methyl-2-oxobutanoic acid + L-Glutamate (R01214, EC 2.6.1.42). Catalysed by branched-chain amino acid aminotransferase: Bcat (106650611).
  (S)-3-Methyl-2-oxopentanoic acid <=> L-Isoleucine. L-Isoleucine + 2-Oxoglutarate <=> (S)-3-Methyl-2-oxopentanoic acid + L-Glutamate (R02199, EC 2.6.1.42). Catalysed by branched-chain amino acid aminotransferase: Bcat.
  Riboflavin <=> FMN. ATP + Riboflavin <=> ADP + FMN (R00549, EC 2.7.1.26). Catalysed by riboflavin kinase: Rfk (106652879).
  FMN <=> FAD. ATP + FMN <=> Diphosphate + FAD (R00161, EC 2.7.7.2). Catalysed by FAD synthetase: 106648339, 106659073.
  4-Hydroxybenzoate + all-trans-Polyprenyl diphosphate <=> 4-Hydroxy-3-polyprenylbenzoate. all-trans-Polyprenyl diphosphate + 4-Hydroxybenzoate <=> 4-Hydroxy-3-polyprenylbenzoate + Diphosphate (R05000, EC 2.5.1.39). Catalysed by 4-hydroxybenzoate polyprenyltransferase: Coq2 (106650950).
  2-Methoxy-6-all-trans-polyprenyl-1,4-benzoquinol <=> 5-Methoxy-2-methyl-3-(all-trans-polyprenyl)benzene-1,4-diol. S-Adenosyl-L-methionine + 2-Methoxy-6-all-trans-polyprenyl-1,4-benzoquinol <=> S-Adenosyl-L-homocysteine + 5-Methoxy-2-methyl-3-(all-trans-polyprenyl)benzene-1,4-diol (R09737, EC 2.1.1.201). Catalysed by 2-methoxy-6-polyprenyl-1,4-benzoquinol methylase: Coq5 (106648420).
  5-Methoxy-2-methyl-3-(all-trans-polyprenyl)benzene-1,4-diol <=> 3-Demethylubiquinol. 5-Methoxy-2-methyl-3-(all-trans-polyprenyl)benzene-1,4-diol + Reduced acceptor + Oxygen <=> 3-Demethylubiquinol + Acceptor + H2O (R12067, EC 1.14.99.60). Catalysed by 3-demethoxyubiquinol 3-hydroxylase: Coq7 (106660534).
  D-Fructose 6-phosphate <=> D-Mannose 6-phosphate. D-Mannose 6-phosphate <=> D-Fructose 6-phosphate (R00772, EC 5.3.1.8). Catalysed by mannose-6-phosphate isomerase: Mpi (106656530).
  D-Mannose 6-phosphate <=> D-Mannose 1-phosphate (R01818, EC 5.4.2.8). Catalysed by phosphomannomutase: Pmm2 (106657702).
  D-Mannose 1-phosphate <=> GDP-mannose. GTP + D-Mannose 1-phosphate <=> Diphosphate + GDP-mannose (R00885, EC 2.7.7.13). Catalysed by mannose-1-phosphate guanylyltransferase: Gmppb (106651867), Gmppa (106654620).
  Glycine <=> 5-Aminolevulinate. Succinyl-CoA + Glycine <=> 5-Aminolevulinate + CoA + CO2 (R00830, EC 2.3.1.37). Catalysed by 5-aminolevulinate synthase: Alas (106652236).
  L-Methionine <=> S-Adenosyl-L-methionine. Orthophosphate + Diphosphate + S-Adenosyl-L-methionine <=> ATP + L-Methionine + H2O (R00177, EC 2.5.1.6). Catalysed by S-adenosylmethionine synthetase: Sam-S (106651920).
  L-Tryptophan <=> Tryptamine. L-Tryptophan <=> Tryptamine + CO2 (R00685, EC 4.1.1.105, 4.1.1.28). Catalysed by aromatic-L-amino-acid/L-tryptophan decarboxylase: Ddc (106654761), 106654798.
  Amylose <=> Starch (R02110, EC 2.4.1.18). Catalysed by 1,4-alpha-glucan branching enzyme: AGBE (106652047).
  Ammonia <=> L-Glutamine. ATP + L-Glutamate + Ammonia <=> ADP + Orthophosphate + L-Glutamine (R00253, EC 6.3.1.2). Catalysed by glutamine synthetase: 106660572, 111693219.
  L-Glutamine <=> Carbamoyl phosphate. 2 ATP + L-Glutamine + HCO3- + H2O <=> 2 ADP + Orthophosphate + L-Glutamate + Carbamoyl phosphate (R00575, EC 6.3.5.5). Catalysed by carbamoyl-phosphate synthase / aspartate carbamoyltransferase / dihydroorotase: rudimentary (106658586).
  L-Aspartate <=> beta-Alanine. L-Aspartate <=> beta-Alanine + CO2 (R00489, EC 4.1.1.11, 4.1.1.15). Catalysed by glutamate decarboxylase: Gad1 (106655214); sulfinoalanine decarboxylase / aspartate 1-decarboxylase: 106648160, black (106656893).
  Phenylpyruvate <=> L-Phenylalanine. L-Phenylalanine + 2-Oxoglutarate <=> Phenylpyruvate + L-Glutamate (R00694, EC 2.6.1.1, 2.6.1.5). Catalysed by tyrosine aminotransferase: Tat (106654653); aspartate aminotransferase, cytoplasmic: Got1 (106648220); aspartate aminotransferase, mitochondrial: Got2 (106653639).
  trans,trans-Farnesyl diphosphate <=> ditrans,polycis-Polyprenyl diphosphate. trans,trans-Farnesyl diphosphate + n Isopentenyl diphosphate <=> ditrans,polycis-Polyprenyl diphosphate + n Diphosphate (R05556, EC 2.5.1.87). Catalysed by dehydrodolichyl diphosphate syntase complex subunit NUS1: Tango14 (106658687).
  trans,trans-Farnesyl diphosphate <=> all-trans-Decaprenyl diphosphate. trans,trans-Farnesyl diphosphate + 7 Isopentenyl diphosphate <=> all-trans-Decaprenyl diphosphate + 7 Diphosphate (R09249, EC 2.5.1.91). Catalysed by decaprenyl-diphosphate synthase subunit 1: qless (106657488); decaprenyl-diphosphate synthase subunit 2: Pdss2 (106656734).
  trans,trans-Farnesyl diphosphate <=> S-Farnesyl protein. trans,trans-Farnesyl diphosphate + Protein-cysteine <=> S-Farnesyl protein + Diphosphate (R09844, EC 2.5.1.58). Catalysed by protein farnesyltransferase subunit beta: Fntb (106651554); protein farnesyltransferase/geranylgeranyltransferase type-1 subunit alpha: Fnta (106651537).
  S-Farnesyl protein <=> Protein C-terminal S-farnesyl-L-cysteine. S-Farnesyl protein + H2O <=> Protein C-terminal S-farnesyl-L-cysteine + Peptide (R09845, EC 3.4.24.84). Catalysed by STE24 endopeptidase: 106658729; intramembrane prenyl-peptidase: Sras (106653850).
  Protein C-terminal S-farnesyl-L-cysteine <=> Protein C-terminal S-farnesyl-L-cysteine methyl ester. S-Adenosyl-L-methionine + Protein C-terminal S-farnesyl-L-cysteine <=> S-Adenosyl-L-homocysteine + Protein C-terminal S-farnesyl-L-cysteine methyl ester (R04496, EC 2.1.1.100). Catalysed by protein-S-isoprenylcysteine O-methyltransferase: ste14 (106652321).
  Farnesylcysteine <=> 2-trans,6-trans-Farnesal. Farnesylcysteine + Oxygen + H2O <=> 2-trans,6-trans-Farnesal + L-Cysteine + Hydrogen peroxide (R09562, EC 1.8.3.5, 1.8.3.6). Catalysed by prenylcysteine oxidase / farnesylcysteine lyase: 106651310.
  Acyl-carrier protein + Malonyl-CoA <=> Malonyl-[acyl-carrier protein]. Malonyl-CoA + Acyl-carrier protein <=> CoA + Malonyl-[acyl-carrier protein] (R01626, EC 2.3.1.39). Catalysed by [acyl-carrier-protein] S-malonyltransferase: beg (106652853).
  Acetyl-CoA + Oxaloacetate <=> Citrate. ATP + Citrate + CoA <=> ADP + Orthophosphate + Acetyl-CoA + Oxaloacetate (R00352, EC 2.3.3.8). Catalysed by ATP citrate (pro-S)-lyase: ATPCL (106653511).
  Acetyl-CoA <=> Malonyl-CoA. ATP + Acetyl-CoA + HCO3- <=> ADP + Orthophosphate + Malonyl-CoA (R00742, EC 6.4.1.2). Catalysed by acetyl-CoA carboxylase / biotin carboxylase 1: ACC (106653642).
  Acetaldehyde <=> Acetate. Acetaldehyde + NAD+ + H2O <=> Acetate + NADH + H+ (R00710, EC 1.2.1.3). Catalysed by aldehyde dehydrogenase (NAD+): Aldh (106650943), 106656268, 106656269.
  Acetate <=> Acetyl-CoA. ATP + Acetate + CoA <=> AMP + Diphosphate + Acetyl-CoA (R00235, EC 6.2.1.1). Catalysed by acetyl-CoA synthetase: AcCoAS (106659145).
  Propanoyl-CoA + Acetyl-CoA <=> 2-Methylacetoacetyl-CoA. Propanoyl-CoA + Acetyl-CoA <=> CoA + 2-Methylacetoacetyl-CoA (R00927, EC 2.3.1.16). Catalysed by acetyl-CoA acyltransferase 2: yip2; acetyl-CoA acyltransferase: Mtpbeta.
  trans-Cinnamate <=> Cinnamoyl-CoA. ATP + trans-Cinnamate + CoA <=> AMP + Diphosphate + Cinnamoyl-CoA (R02255, EC 6.2.1.12). Catalysed by 4-coumarate--CoA ligase: 106656318, 106656443, 106658173.
  Acetaldehyde <=> Acetate. Acetaldehyde + NADP+ + H2O <=> Acetate + NADPH + H+ (R00711, EC 1.2.1.5). Catalysed by aldehyde dehydrogenase (NAD(P)+): Aldh-III (106660199).
  Very-long-chain acyl-CoA + Malonyl-CoA <=> Very-long-chain 3-oxoacyl-CoA. Very-long-chain acyl-CoA + Malonyl-CoA <=> Very-long-chain 3-oxoacyl-CoA + CO2 + CoA (R10825, EC 2.3.1.199). Catalysed by elongation of very long chain fatty acids protein 1: 106656169; elongation of very long chain fatty acids protein 4: 106650861; elongation of very long chain fatty acids protein 7: Elovl7 (106658566), 106659351.
  Malonyl-CoA <=> Dodecanoyl-[acyl-carrier protein]. Malonyl-CoA + Acetyl-CoA <=> Dodecanoyl-[acyl-carrier protein] (R11671). Catalysed by [acyl-carrier-protein] S-malonyltransferase: beg.
  4-Hydroxybenzoate + all-trans-Nonaprenyl diphosphate <=> 3-Nonaprenyl-4-hydroxybenzoate. all-trans-Nonaprenyl diphosphate + 4-Hydroxybenzoate <=> Diphosphate + 3-Nonaprenyl-4-hydroxybenzoate (R07273, EC 2.5.1.39). Catalysed by 4-hydroxybenzoate polyprenyltransferase: Coq2.
  L-Aspartate <=> Oxaloacetate. L-Aspartate + 2-Oxoglutarate <=> Oxaloacetate + L-Glutamate (R00355, EC 2.6.1.1). Catalysed by aspartate aminotransferase, cytoplasmic: Got1; aspartate aminotransferase, mitochondrial: Got2.
  Pyruvate <=> Phosphoenolpyruvate. ATP + Pyruvate <=> ADP + Phosphoenolpyruvate (R00200, EC 2.7.1.40). Catalysed by pyruvate kinase: 106653890.
  Pyruvate <=> Acetyl-CoA. Pyruvate + CoA + NAD+ <=> Acetyl-CoA + CO2 + NADH + H+ (R00209, EC 1.2.1.104). Catalysed by pyruvate dehydrogenase E1 component subunit alpha: 106659609; pyruvate dehydrogenase E1 component subunit beta: Pdhb (106657862), 106657951; dihydrolipoyl dehydrogenase: 106652612; pyruvate dehydrogenase E2 component (dihydrolipoyllysine-residue acetyltransferase): 106650596, muc (106659029).
  Oxaloacetate <=> Phosphoenolpyruvate. GTP + Oxaloacetate <=> GDP + Phosphoenolpyruvate + CO2 (R00431, EC 4.1.1.32). Catalysed by phosphoenolpyruvate carboxykinase (GTP): 106652580.
  Oxaloacetate <=> Phosphoenolpyruvate. ITP + Oxaloacetate <=> IDP + Phosphoenolpyruvate + CO2 (R00726, EC 4.1.1.32). Catalysed by phosphoenolpyruvate carboxykinase (GTP): 106652580.
  Caffeate <=> Caffeoyl-CoA. ATP + Caffeate + CoA <=> AMP + Diphosphate + Caffeoyl-CoA (R01943, EC 6.2.1.12). Catalysed by 4-coumarate--CoA ligase: 106656318, 106656443, 106658173.
  Ferulate <=> Feruloyl-CoA. ATP + Ferulate + CoA <=> AMP + Diphosphate + Feruloyl-CoA (R02194, EC 6.2.1.12). Catalysed by 4-coumarate--CoA ligase: 106656318, 106656443, 106658173.
  Sinapyl alcohol <=> Syringyl lignin (R03919, EC 1.11.1.7). Catalysed by peroxidase: 106656538; peroxiredoxin 6: Prx6a (106656681).
  Sinapate <=> Sinapoyl-CoA. ATP + Sinapate + CoA <=> AMP + Diphosphate + Sinapoyl-CoA (R02221, EC 6.2.1.12). Catalysed by 4-coumarate--CoA ligase: 106656318, 106656443, 106658173.
  5-Hydroxyferulic acid <=> 5-Hydroxyferuloyl-CoA. 5-Hydroxyferulic acid + CoA + ATP <=> 5-Hydroxyferuloyl-CoA + AMP + Diphosphate (R06583, EC 6.2.1.12). Catalysed by 4-coumarate--CoA ligase: 106656318, 106656443, 106658173.
  3,4-Dihydroxy-L-phenylalanine <=> Dopamine. 3,4-Dihydroxy-L-phenylalanine <=> Dopamine + CO2 (R02080, EC 4.1.1.28). Catalysed by aromatic-L-amino-acid/L-tryptophan decarboxylase: Ddc, 106654798.
  L-Tyrosine <=> 3-(4-Hydroxyphenyl)pyruvate. L-Tyrosine + 2-Oxoglutarate <=> 3-(4-Hydroxyphenyl)pyruvate + L-Glutamate (R00734, EC 2.6.1.1, 2.6.1.5). Catalysed by tyrosine aminotransferase: Tat; aspartate aminotransferase, cytoplasmic: Got1; aspartate aminotransferase, mitochondrial: Got2.
  L-Tyrosine <=> Tyramine. L-Tyrosine <=> Tyramine + CO2 (R00736, EC 4.1.1.28). Catalysed by aromatic-L-amino-acid/L-tryptophan decarboxylase: Ddc, 106654798.
  L-Tyrosine <=> 3,4-Dihydroxy-L-phenylalanine. L-Tyrosine + Tetrahydrobiopterin + Oxygen <=> 3,4-Dihydroxy-L-phenylalanine + 4a-Hydroxytetrahydrobiopterin (R07212, EC 1.14.16.2). Catalysed by tyrosine 3-monooxygenase: ple (106652462).
  Coniferyl alcohol <=> Guaiacyl lignin (R02596, EC 1.11.1.7). Catalysed by peroxidase: 106656538; peroxiredoxin 6: Prx6a.
  4-Coumaryl alcohol <=> p-Hydroxyphenyl lignin (R04007, EC 1.11.1.7). Catalysed by peroxidase: 106656538; peroxiredoxin 6: Prx6a.
  Dimethylallyl diphosphate <=> tRNA containing 6-isopentenyladenosine. Dimethylallyl diphosphate + tRNA adenine <=> Diphosphate + tRNA containing 6-isopentenyladenosine (R01122, EC 2.5.1.75). Catalysed by tRNA dimethylallyltransferase: 106657724.
  Menaquinol <=> 2,3-Epoxymenaquinone. 2,3-Epoxymenaquinone + Gla protein + H2O <=> Menaquinol + Gla protein precursor + CO2 + Oxygen (R09991, EC 4.1.1.90). Catalysed by vitamin K-dependent gamma-carboxylase: GC (106650633).
  Menaquinone <=> 2,3-Epoxymenaquinone. 2,3-Epoxymenaquinone + Dithiothreitol <=> Menaquinone + Oxidized dithiothreitol + H2O (R09992, EC 1.17.4.4). Catalysed by vitamin-K-epoxide reductase (warfarin-sensitive): Vkor (106654656).
  Phylloquinone <=> Vitamin K1 epoxide. Phylloquinone + Oxidized dithiothreitol + H2O <=> Vitamin K1 epoxide + Dithiothreitol (R03511, EC 1.17.4.4). Catalysed by vitamin-K-epoxide reductase (warfarin-sensitive): Vkor.
  Phylloquinol <=> Vitamin K1 epoxide. Gla protein + Vitamin K1 epoxide + H2O <=> Gla protein precursor + Phylloquinol + CO2 + Oxygen (R05144, EC 4.1.1.90). Catalysed by vitamin K-dependent gamma-carboxylase: GC.
  L-Histidine <=> Histamine. L-Histidine <=> Histamine + CO2 (R01167, EC 4.1.1.22). Catalysed by histidine decarboxylase: Hdc (106658959).
  L-Glutamate <=> 2-Oxoglutarate. 2 L-Glutamate + NAD+ <=> L-Glutamine + 2-Oxoglutarate + NADH + H+ (R00093, EC 1.4.1.14). Catalysed by glutamate synthase (NADH): 106656707.
  2-Oxoglutarate <=> Succinyl-CoA. 2-Oxoglutarate + CoA + NAD+ <=> Succinyl-CoA + CO2 + NADH + H+ (R08549, EC 1.2.1.105). Catalysed by 2-oxoglutarate dehydrogenase E1 component: Nc73EF (106660556); dihydrolipoyl dehydrogenase: 106652612; 2-oxoglutarate dehydrogenase E2 component (dihydrolipoamide succinyltransferase): 106651937.
  L-Glutamate <=> L-Glutamyl 5-phosphate. ATP + L-Glutamate <=> ADP + L-Glutamyl 5-phosphate (R00239, EC 2.7.2.11). Catalysed by delta-1-pyrroline-5-carboxylate synthetase: P5CS (106658464).
  Uroporphyrinogen I <=> Coproporphyrinogen I. Uroporphyrinogen I <=> Coproporphyrinogen I + 4 CO2 (R04972, EC 4.1.1.37). Catalysed by uroporphyrinogen decarboxylase: Urod.
  Coproporphyrinogen III <=> Coproporphyrin III. Coproporphyrinogen III + 3 Oxygen <=> Coproporphyrin III + 3 Hydrogen peroxide (R04178, EC 1.3.3.15). Catalysed by protoporphyrinogen/coproporphyrinogen III oxidase: Ppox.
  Heme <=> Biliverdin. Heme + 3 [Reduced NADPH---hemoprotein reductase] + 3 Oxygen <=> Biliverdin + CO + Fe2+ + 3 [Oxidized NADPH---hemoprotein reductase] + 3 H2O (R00311, EC 1.14.14.18). Catalysed by heme oxygenase 2: Ho (106648834).
  Heme <=> Heme O. Heme + H2O + trans,trans-Farnesyl diphosphate <=> Heme O + Diphosphate (R07411, EC 2.5.1.141). Catalysed by heme o synthase: Cox10 (106655745).
  Heme O <=> Heme A. Heme O + H2O + 2 Acceptor <=> Heme A + 2 Reduced acceptor (R07412, EC 1.17.99.9). Catalysed by heme a synthase: 106652768.
  3-Phospho-D-glycerate <=> 3-Phospho-D-glyceroyl phosphate. ATP + 3-Phospho-D-glycerate <=> ADP + 3-Phospho-D-glyceroyl phosphate (R01512, EC 2.7.2.3). Catalysed by phosphoglycerate kinase: Pgk (106657574).
  3-Phospho-D-glycerate <=> 3-Phosphonooxypyruvate. 3-Phospho-D-glycerate + NAD+ <=> 3-Phosphonooxypyruvate + NADH + H+ (R01513, EC 1.1.1.95). Catalysed by D-3-phosphoglycerate dehydrogenase / 2-oxoglutarate reductase: 106656581.
  L-Serine <=> O-Phospho-L-serine. O-Phospho-L-serine + H2O <=> L-Serine + Orthophosphate (R00582, EC 3.1.3.3). Catalysed by phosphoserine phosphatase: aay (106654864).
  O-Phospho-L-serine <=> 3-Phosphonooxypyruvate. O-Phospho-L-serine + 2-Oxoglutarate <=> 3-Phosphonooxypyruvate + L-Glutamate (R04173, EC 2.6.1.52). Catalysed by phosphoserine aminotransferase: 106649169.
  L-Serine <=> L-Cysteine. L-Serine + Hydrogen sulfide <=> L-Cysteine + H2O (R00891, EC 4.2.1.22). Catalysed by cystathionine beta-synthase: Cbs (106652234).
  L-Serine <=> L-Cystathionine. L-Serine + L-Homocysteine <=> L-Cystathionine + H2O (R01290, EC 4.2.1.22). Catalysed by cystathionine beta-synthase: Cbs.
  L-Cystathionine <=> L-Cysteine. L-Cystathionine + H2O <=> L-Cysteine + Ammonia + 2-Oxobutanoate (R01001, EC 4.4.1.1). Catalysed by cystathionine gamma-lyase: Cth (106652685), 106658680.
  L-Cystathionine <=> L-Homocysteine. L-Cystathionine + H2O <=> L-Homocysteine + Ammonia + Pyruvate (R01286, EC 4.4.1.13). Catalysed by kynurenine---oxoglutarate transaminase / cysteine-S-conjugate beta-lyase / glutamine---phenylpyruvate transaminase: Kyat (106650008), 106653717, 106653727, 111694479.
  2-Oxo-5-methylthiopentanoic acid <=> Homomethionine. 2-Oxo-5-methylthiopentanoic acid + L-Amino acid <=> Homomethionine + 2-Oxo acid (R08622, EC 2.6.1.-). Catalysed by branched-chain amino acid aminotransferase: Bcat.
  L-Homocysteine <=> L-Methionine. S-Methyl-L-methionine + L-Homocysteine <=> 2 L-Methionine (R11063, EC 2.1.1.10). Catalysed by homocysteine S-methyltransferase: 106660384, 106660385, 106660507.
  D-Glycerate <=> 2-Phospho-D-glycerate. D-Glycerate + ATP <=> 2-Phospho-D-glycerate + ADP (R08572, EC 2.7.1.165). Catalysed by glycerate 2-kinase: 106658956.
  2-Phospho-D-glycerate <=> Phosphoenolpyruvate. 2-Phospho-D-glycerate <=> Phosphoenolpyruvate + H2O (R00658, EC 4.2.1.11). Catalysed by enolase 1/2/3: Eno (106654088), 111693870.
  2-Phospho-D-glycerate <=> 3-Phospho-D-glycerate (R01518, EC 5.4.2.11). Catalysed by 2,3-bisphosphoglycerate-dependent phosphoglycerate mutase: Pglym78 (106649304).
  Ammonia <=> L-Glutamine. L-Glutamine + H2O <=> L-Glutamate + Ammonia (R00256, EC 3.5.1.2, 6.3.5.5). Catalysed by glutaminase: GLS (106660055); carbamoyl-phosphate synthase / aspartate carbamoyltransferase / dihydroorotase: rudimentary.
  L-Proline <=> (S)-1-Pyrroline-5-carboxylate. L-Proline + NAD+ <=> (S)-1-Pyrroline-5-carboxylate + NADH + H+ (R01248, EC 1.5.1.2). Catalysed by pyrroline-5-carboxylate reductase: P5cr-2 (106653084), P5cr (106657269).
  L-Proline <=> (S)-1-Pyrroline-5-carboxylate. L-Proline + NADP+ <=> (S)-1-Pyrroline-5-carboxylate + NADPH + H+ (R01251, EC 1.5.1.2). Catalysed by pyrroline-5-carboxylate reductase: P5cr-2, P5cr.
  L-Proline <=> (S)-1-Pyrroline-5-carboxylate. L-Proline + Quinone <=> (S)-1-Pyrroline-5-carboxylate + Hydroquinone (R01253, EC 1.5.5.2). Catalysed by proline dehydrogenase: slgA (106658978).
  ATP + Glycerol <=> ADP + sn-Glycerol 3-phosphate (R00847, EC 2.7.1.30). Catalysed by glycerol kinase: 106649961, Gk2 (106653133), 106653509.
  ATP + 1-Acylglycerol <=> ADP + 1-Acyl-sn-glycerol 3-phosphate (R02757, EC 2.7.1.94). Catalysed by acylglycerol kinase: Mulk (106656945).
  Links 1-Acylglycerol and Glycerol. 1-Acylglycerol + H2O <=> Glycerol + Fatty acid (R01351, EC 3.1.1.23). Catalysed by abhydrolase domain-containing protein 16A: 106655218.
  Links Glycerol and D-Glyceraldehyde. Glycerol + NAD+ <=> D-Glyceraldehyde + NADH + H+ (R01036, EC 1.1.1.21). Catalysed by aldehyde reductase: 106656070, 106656109, 106656241, 106656242, 106656243, 106656244, 106659593.
  Links D-Glyceraldehyde and D-Glycerate. D-Glyceraldehyde + NAD+ + H2O <=> D-Glycerate + NADH + H+ (R01752, EC 1.2.1.3). Catalysed by aldehyde dehydrogenase (NAD+): Aldh, 106656268, 106656269.
  Links Triacylglycerol and 1,2-Diacyl-sn-glycerol. Triacylglycerol + H2O <=> 1,2-Diacyl-sn-glycerol + Fatty acid (R02250, EC 3.1.1.3). Catalysed by pancreatic triacylglycerol lipase: 106648706, 106652464, 106655031, 106659408; pancreatic lipase-related protein 1: 106652082, 106658094; pancreatic lipase-related protein 2: 106652081, 106652975, 106652988, 106655799, 106656544, 111693697.
  1,2-Diacyl-sn-glycerol <=> Phosphatidate. Phosphatidate + H2O <=> 1,2-Diacyl-sn-glycerol + Orthophosphate (R02239, EC 3.1.3.4). Catalysed by phospholipid phosphatase: 106656711, wun (106657701); phosphatidate phosphatase LPIN: Lpin (106651757); diacylglycerol diphosphate phosphatase / phosphatidate phosphatase: 106658362.
  Phosphatidylserine <=> Phosphatidylethanolamine. Phosphatidylserine <=> Phosphatidylethanolamine + CO2 (R02055, EC 4.1.1.65). Catalysed by phosphatidylserine decarboxylase: Pisd (106653556).
  Phosphatidylethanolamine <=> Phosphatidate. Phosphatidylethanolamine + H2O <=> Ethanolamine + Phosphatidate (R02051, EC 3.1.4.4). Catalysed by phospholipase D1/2: Pld (106656042); phospholipase D3/4: 106655379.
  Phosphatidate <=> CDP-diacylglycerol. CTP + Phosphatidate <=> Diphosphate + CDP-diacylglycerol (R01799, EC 2.7.7.41). Catalysed by phosphatidate cytidylyltransferase: Cds (106648445).
  Phosphatidylcholine <=> Phosphatidate. Phosphatidylcholine + H2O <=> Phosphatidate + Choline (R01310, EC 3.1.4.4). Catalysed by phospholipase D1/2: Pld; phospholipase D3/4: 106655379.
  Phosphatidate <=> 1-Acyl-sn-glycerol 3-phosphate. Phosphatidate + CoA <=> 1-Acyl-sn-glycerol 3-phosphate + Acyl-CoA (R02241, EC 2.3.1.51). Catalysed by lysophosphatidate acyltransferase: Agpat1 (106650665); lysocardiolipin and lysophospholipid acyltransferase: 106648499, 106648500, 106648538; lysophosphatidic acid acyltransferase / lysophosphatidylinositol acyltransferase: 106660551.
  1,2-Diacyl-sn-glycerol <=> Phosphatidate. ATP + 1,2-Diacyl-sn-glycerol <=> ADP + Phosphatidate (R02240, EC 2.7.1.107). Catalysed by diacylglycerol kinase (ATP): Dgkepsilon (106648394), 106648689, rdgA (106654170), 106654324, Dgk (106658610).
  Links Triacylglycerol and 1,2-Diacyl-sn-glycerol. Triacylglycerol + CoA <=> 1,2-Diacyl-sn-glycerol + Acyl-CoA (R02251, EC 2.3.1.20). Catalysed by diacylglycerol O-acyltransferase 1: mdy (106658702).
